Pathway: Pentose phosphate pathway - Flagellimonas sp. HMM57
KEGG pathway flg00030
Organism: Flagellimonas sp. HMM57 (Prokaryotes > Bacteria > Bacteroidota > Flagellimonas)
Derived from the reference map by orthology, which does not show that the pathway is active here.
Class: Metabolism > Carbohydrate metabolism

Pentose phosphate pathway (Pentose phosphate cycle) (module M00004, complete in this genome)
(1) beta-D-Glucose 6-phosphate => D-Glucono-1,5-lactone 6-phosphate. beta-D-Glucose 6-phosphate + NADP+ <=> D-Glucono-1,5-lactone 6-phosphate + NADPH + H+ (R02736, EC 1.1.1.363, 1.1.1.49). Catalysed by glucose-6-phosphate 1-dehydrogenase: zwf (LV716_14800). Alternatively: beta-D-Glucose 6-phosphate + NAD+ <=> D-Glucono-1,5-lactone 6-phosphate + NADH + H+ (R10907, EC 1.1.1.363). Catalysed by glucose-6-phosphate 1-dehydrogenase: zwf.
(2) D-Glucono-1,5-lactone 6-phosphate => 6-Phospho-D-gluconate. D-Glucono-1,5-lactone 6-phosphate + H2O <=> 6-Phospho-D-gluconate (R02035, EC 3.1.1.31). Catalysed by 6-phosphogluconolactonase: pgl (LV716_14805); 6-phosphogluconolactonase: LV716_06785, LV716_10805.
(3) 6-Phospho-D-gluconate => D-Ribulose 5-phosphate. 6-Phospho-D-gluconate + NADP+ <=> D-Ribulose 5-phosphate + CO2 + NADPH + H+ (R01528, EC 1.1.1.44). Catalysed by 6-phosphogluconate dehydrogenase: gndA (LV716_14795). Alternatively: 6-Phospho-D-gluconate + NAD+ <=> D-Ribulose 5-phosphate + CO2 + NADH + H+ (R10221, EC 1.1.1.343). Catalysed by 6-phosphogluconate dehydrogenase: gndA.
(4) D-Ribulose 5-phosphate <=> D-Xylulose 5-phosphate (R01529, EC 5.1.3.1). Catalysed by ribulose-phosphate 3-epimerase: rpe (LV716_02955).
(5) From the product of step 3: D-Ribulose 5-phosphate <=> D-Ribose 5-phosphate. D-Ribose 5-phosphate <=> D-Ribulose 5-phosphate (R01056, EC 5.3.1.6). Catalysed by ribose 5-phosphate isomerase B: rpiB (LV716_07695).
(6) D-Ribose 5-phosphate + D-Xylulose 5-phosphate <=> Sedoheptulose 7-phosphate + D-Glyceraldehyde 3-phosphate. Sedoheptulose 7-phosphate + D-Glyceraldehyde 3-phosphate <=> D-Ribose 5-phosphate + D-Xylulose 5-phosphate (R01641, EC 2.2.1.1). Catalysed by transketolase: LV716_01110, LV716_01115.
(7) Sedoheptulose 7-phosphate + D-Glyceraldehyde 3-phosphate <=> D-Erythrose 4-phosphate + D-Fructose 6-phosphate (R08575, EC 2.2.1.2). Catalysed by transaldolase: fsa (LV716_15405).
(8) D-Erythrose 4-phosphate + D-Xylulose 5-phosphate <=> D-Fructose 6-phosphate + D-Glyceraldehyde 3-phosphate. D-Fructose 6-phosphate + D-Glyceraldehyde 3-phosphate <=> D-Erythrose 4-phosphate + D-Xylulose 5-phosphate (R01067, EC 2.2.1.1). Catalysed by transketolase: LV716_01110, LV716_01115.
(9) D-Fructose 6-phosphate <=> alpha-D-Glucose 6-phosphate. alpha-D-Glucose 6-phosphate <=> D-Fructose 6-phosphate (R13199, EC 5.3.1.9). Catalysed by glucose-6-phosphate isomerase: pgi (LV716_09150).
(10) alpha-D-Glucose 6-phosphate <=> beta-D-Glucose 6-phosphate (R02739, EC 5.3.1.9). Catalysed by glucose-6-phosphate isomerase: pgi.

Formaldehyde assimilation, ribulose monophosphate pathway (module M00345, partly present)
(1) D-Ribulose 5-phosphate + Formaldehyde <=> D-arabino-Hex-3-ulose 6-phosphate. Reaction R05338. No gene is listed for this step.
(2) D-arabino-Hex-3-ulose 6-phosphate <=> D-Fructose 6-phosphate. Reaction R05339. No gene is listed for this step.
(3) D-Fructose 6-phosphate => D-Fructose 1,6-bisphosphate. ATP + D-Fructose 6-phosphate <=> ADP + D-Fructose 1,6-bisphosphate (R00756, EC 2.7.1.11). Catalysed by 6-phosphofructokinase 1: LV716_04440.
(4) D-Fructose 1,6-bisphosphate <=> D-Glyceraldehyde 3-phosphate. D-Fructose 1,6-bisphosphate <=> Glycerone phosphate + D-Glyceraldehyde 3-phosphate (R01068, EC 4.1.2.13). Catalysed by fructose-bisphosphate aldolase, class II: fbaA (LV716_02905).

Further reactions
  2-Dehydro-3-deoxy-6-phospho-D-gluconate <=> D-Glyceraldehyde 3-phosphate + Pyruvate (R05605, EC 4.1.2.14). Catalysed by 2-dehydro-3-deoxyphosphogluconate aldolase / (4S)-4-hydroxy-2-oxoglutarate aldolase: LV716_01655, LV716_03025.
  D-Ribose 5-phosphate <=> 5-Phospho-alpha-D-ribose 1-diphosphate. ATP + D-Ribose 5-phosphate <=> AMP + 5-Phospho-alpha-D-ribose 1-diphosphate (R01049, EC 2.7.6.1). Catalysed by ribose-phosphate pyrophosphokinase: prs (LV716_05180), LV716_05575.
  2-Dehydro-3-deoxy-D-gluconate => 2-Dehydro-3-deoxy-6-phospho-D-gluconate. ATP + 2-Dehydro-3-deoxy-D-gluconate <=> ADP + 2-Dehydro-3-deoxy-6-phospho-D-gluconate (R01541, EC 2.7.1.45). Catalysed by 2-dehydro-3-deoxygluconokinase: LV716_01360, LV716_01650, LV716_03030.
  D-Glyceraldehyde 3-phosphate => 3-Phospho-D-glycerate. D-Glyceraldehyde 3-phosphate + NADP+ + H2O <=> 3-Phospho-D-glycerate + NADPH + H+ (R01058, EC 1.2.1.9). Catalysed by glyceraldehyde-3-phosphate dehydrogenase (NADP+): LV716_15740.
  D-Fructose 1,6-bisphosphate => D-Fructose 6-phosphate. D-Fructose 1,6-bisphosphate + H2O <=> D-Fructose 6-phosphate + Orthophosphate (R00762, EC 3.1.3.11). Catalysed by fructose-1,6-bisphosphatase I: fbp (LV716_05700).
  alpha-D-Glucose 6-phosphate <=> beta-D-Fructose 6-phosphate (R02740, EC 5.3.1.9). Catalysed by glucose-6-phosphate isomerase: pgi.
  D-Gluconic acid => 6-Phospho-D-gluconate. ATP + D-Gluconic acid <=> ADP + 6-Phospho-D-gluconate (R01737, EC 2.7.1.12). Catalysed by gluconokinase: LV716_15270.
  alpha-D-Ribose 1-phosphate <=> D-Ribose 5-phosphate (R01057, EC 5.4.2.2). Catalysed by phosphoglucomutase: LV716_14720.

Modules complete in this genome
  Pentose phosphate pathway (Pentose phosphate cycle) (M00004)
  PRPP biosynthesis, ribose-5P => PRPP (M00005)
  Pentose phosphate pathway, oxidative phase, glucose-6P => ribulose-5P (M00006)
  Pentose phosphate pathway, non-oxidative phase, fructose-6P => ribose-5P (M00007)
  Galacturonate degradation, bacteria, galacturonate => pyruvate + glyceraldehyde-3P (M00631)
